Cardiolipin Biosynthesis CL(14:0/15:0/i-17:0/i-20:0) (SMP0199600, PW201293)

Organism: Homo sapiens
Category: Metabolite Pathway / Metabolic

Description:
Cardiolipin (CL) is an important component of the inner mitochondrial membrane where it constitutes about 20% of the total lipid composition. It is essential for the optimal function of numerous enzymes that are involved in mitochondrial energy metabolism (Wikipedia). Cardiolipin biosynthesis occurs mainly in the mitochondria, but there also exists an alternative synthesis route for CDP-diacylglycerol that takes place in the endoplasmic reticulum. This second route may supplement this pathway. All membrane-localized enzymes are coloured dark green in the image. First, dihydroxyacetone phosphate (or glycerone phosphate) from glycolysis is used by the cytosolic enzyme glycerol-3-phosphate dehydrogenase [NAD(+)] to synthesize sn-glycerol 3-phosphate. Second, the mitochondrial outer membrane enzyme glycerol-3-phosphate acyltransferase esterifies an acyl-group to the sn-1 position of sn-glycerol 3-phosphate to form 1-acyl-sn-glycerol 3-phosphate (lysophosphatidic acid or LPA). Third, the enzyme 1-acyl-sn-glycerol-3-phosphate acyltransferase converts LPA into phosphatidic acid (PA or 1,2-diacyl-sn-glycerol 3-phosphate) by esterifying an acyl-group to the sn-2 position of the glycerol backbone. PA is then transferred to the inner mitochondrial membrane to continue cardiolipin synthesis. Fourth, magnesium-dependent phosphatidate cytidylyltransferase catalyzes the conversion of PA into CDP-diacylglycerol. Fifth, CDP-diacylglycerol--glycerol-3-phosphate 3-phosphatidyltransferase synthesizes phosphatidylglycerophosphate (PGP). Sixth, phosphatidylglycerophosphatase and protein-tyrosine phosphatase dephosphorylates PGP to form phosphatidylglycerol (PG). Last, cardiolipin synthase catalyzes the synthesis of cardiolipin by transferring a phosphatidyl group from a second CDP-diacylglycerol to PG. It requires a divalent metal cation cofactor.

Reactions among these elements:
1. Dihydroxyacetone phosphate + NADH => Glycerol 3-phosphate + NAD; catalyst: Glycerol-3-phosphate dehydrogenase [NAD(+)], cytoplasmic (GPD1)
2. CDP-DG(14:0/15:0) + Glycerol 3-phosphate => PGP(14:0/15:0) + Cytidine monophosphate; catalyst: CDP-diacylglycerol--glycerol-3-phosphate 3-phosphatidyltransferase, mitochondrial
3. Tetradecanoyl-CoA  + Glycerol 3-phosphate => Coenzyme A + LysoPA(14:0/0:0); catalyst: Glycerol-3-phosphate acyltransferase (GPAM), glycerol-3-phosphate acyltransferase
4. LysoPA(14:0/0:0) + Pentadecanoyl-CoA => Coenzyme A + PA(14:0/15:0); catalyst: 1-Acyl-sn-glycerol-3-phosphate acyltransferase epsilon

Proteins:
Glycerol-3-phosphate dehydrogenase [NAD(+)], cytoplasmic (GPD1, P21695); 1-Acyl-sn-glycerol-3-phosphate acyltransferase epsilon (AGPAT5, Q9NUQ2); Phosphatidate cytidylyltransferase 2 (CDS2, O95674); CDP-diacylglycerol--glycerol-3-phosphate 3-phosphatidyltransferase, mitochondrial (PGS1, Q32NB8); Phosphatidylglycerophosphatase and protein-tyrosine phosphatase 1 (PTPMT1, Q8WUK0); Cardiolipin synthase (CRLS1, Q9UJA2); Glycerol-3-phosphate acyltransferase

Genes in the diagram:
GPAM

Metabolites:
CDP-DG(14:0/15:0); CDP-DG(i-17:0/i-20:0); Coenzyme A; Cytidine monophosphate; Cytidine triphosphate; Dihydroxyacetone phosphate; Glycerol 3-phosphate; Hydrogen Ion; LysoPA(14:0/0:0); NAD; NADH; PA(14:0/15:0); Pentadecanoyl-CoA; PG(16:0/16:0); PGP(14:0/15:0); Phosphate; Pyrophosphate; Tetradecanoyl-CoA ; Water

References:
PMID 16678169, PMID 21173190, PMID 22409430, PMID 18238778, PMID 24549054, PMID 7772607, PMID 14702039, PMID 17974005